D-myo-inositol (1,4,5)-trisphosphate degradation in Phaeodactylum tricornutum
Subsystem of 16bestgem Phaeodactylum tricornutum, a genome-scale metabolic model of Phaeodactylum tricornutum. It holds 3 reactions and 11 genes.

1. D-myo-Inositol-1,4,5-trisphosphate 5-phosphohydrolase
   H2O + D-myo-inositol (1,4,5)-trisphosphate → D-myo-inositol (1,4)-bisphosphate + phosphate  (cytosol)
   Genes: (PHATR_43917) or (PHATRDRAFT_39499) or (PHATRDRAFT_44344) or (PHATRDRAFT_573)

2. D-myo-Inositol-1,4-bisphosphate 1-phosphohydrolase
   D-myo-inositol (1,4)-bisphosphate + H2O → phosphate + 1D-myo-inositol 4-monophosphate  (cytosol)
   Genes: (PHATRDRAFT_31948) or (PHATRDRAFT_41875)

3. myo-Inositol 4-phosphate phosphahydrolase
   1D-myo-inositol 4-monophosphate + H2O → myo-inositol + phosphate  (cytosol)
   Genes: (PHATRDRAFT_31948) or (PHATRDRAFT_18323) or (PHATRDRAFT_17226) or (PHATRDRAFT_29004) or (PHATRDRAFT_44342) or (PHATRDRAFT_18323 and PHATRDRAFT_29004) or (PHATRDRAFT_46016)